starch biosynthesis in an organism or community that the file does not name
Subsystem of output_orthofinder_from_CFT073 (PaulineGHG/aucomana), a genome-scale metabolic model of an organism or community that the file does not name. It holds 6 reactions and 5 genes.

1. Glucose-1-phosphate adenylyltransferase (GLUC1PADENYLTRANS-RXN)
   H+ + ATP + α-D-glucopyranose 1-phosphate → ADP-α-D-glucose + diphosphate  (cytosol)
   Genes: EC042_3697

2. Glycogen synthase (GLYCOGENSYN-RXN)
   ADP-α-D-glucose + a (1→4)-α-D-glucan ⇌ ADP + a (1→4)-α-D-glucan  (cytosol)
   Genes: EC042_3696

3. 1,4-alpha-glucan branching enzyme (RXN-14371)
   a (1→4)-α-D-glucan → a (1,6)-α-D-glucosyl-(1,4)-α-glucan  (cytosol)
   Genes: EC042_3699

4. Phosphoglucomutase (PHOSPHOGLUCMUT-RXN)
   α-D-glucopyranose 1-phosphate ⇌ D-glucopyranose 6-phosphate  (cytosol)
   Genes: EC042_0716

5. Glucose-6-phosphate isomerase (PGLUCISOM-RXN)
   D-glucopyranose 6-phosphate ⇌ β-D-fructofuranose 6-phosphate  (cytosol)
   Genes: EC042_4395

6. 1,4-alpha-glucan branching enzyme (RXN-14372)
   α-amylose → amylopectin  (cytosol)
   Genes: EC042_3699